Lactobacillus kunkeei strain LAko (Tjmoutinho/Lactobacillus): Cysteine and methionine metabolism
Organism: Apilactobacillus kunkeei
12 reactions and 10 genes.
The model file names no subsystems; reactions are grouped by the subsystem or pathway that their identifiers have in BiGG, VMH, KEGG or MetaCyc, so a group may be only a fragment of its pathway.

- H2O + 5-Methylthioadenosine <-> Adenine + 5-Methylthio-D-ribose in the cytosol. Methylthioadenosine methylthioribohydrolase (EC 3.2.2.16, 3.2.2.9), encoded by 148814_._8_._peg_._892 and 148814_._8_._peg_._892.
- H2O + S-Adenosyl-homocysteine <-> Adenine + S-Ribosylhomocysteine in the cytosol. S-Adenosyl-L-homocysteine homocysteinylribohydrolase (EC 3.2.2.9), encoded by 148814_._8_._peg_._892 and 148814_._8_._peg_._892.
- H2O + L-Cysteine -> NH3 + Pyruvate + H+ + H2S in the cytosol. L-Cysteine hydrogen-sulfide-lyase (deaminating; pyruvate-forming) (EC 4.1.99.1, 4.4.1.1, 4.4.1.28), encoded by 148814_._8_._peg_._1366.
- H2S + O-Succinyl-L-homoserine -> Succinate + Homocysteine in the cytosol. O4-succinyl-L-homoserine:hydrogen sulfide S-(3-amino-3-carboxypropyl)transferase (EC 2.5.1.-, 2.5.1.48), encoded by 148814_._8_._peg_._1367.
- S-Adenosyl-L-methionine + Homocysteine -> S-Adenosyl-homocysteine + L-Methionine + H+ in the cytosol. S-Adenosyl-L-methionine:L-homocysteine S-methyltransferase (EC 2.1.1.10), encoded by 148814_._8_._peg_._1089.
- Homocysteine + 5-Methyltetrahydropteroyltri-L-glutamate <-> L-Methionine + Tetrahydropteroyltri-L-glutamate in the cytosol. 5-Methyltetrahydropteroyltri-L-glutamate:L-homocysteine S-methyltransferase (EC 2.1.1.14), encoded by 148814_._8_._peg_._1369.
- H2O + ATP + L-Methionine -> Phosphate + PPi + S-Adenosyl-L-methionine + H+ in the cytosol. ATP:L-methionine S-adenosyltransferase (EC 2.5.1.6), encoded by 148814_._8_._peg_._580.
- H2S + O-Acetyl-L-homoserine -> Acetate + Homocysteine in the cytosol. O-acetyl-L-homoserine:hydrogen sulfide S-(3-amino-3-carboxypropyl)transferase (EC 2.5.1.49, 4.2.99.10), encoded by 148814_._8_._peg_._1367.
- Acetyl-CoA + L-Homoserine -> CoA + O-Acetyl-L-homoserine in the cytosol. Acetyl-CoA:L-homoserine O-acetyltransferase (EC 2.3.1.31), encoded by 148814_._8_._peg_._75.
- H2S2O3 + O-Acetyl-L-homoserine + trdrd -> Acetate + H+ + Sulfite + Homocysteine + trdox in the cytosol. O-acetyl-L-homoserine acetate-lyase (L-homocysteine forming), encoded by 148814_._8_._peg_._1367.
- NAD + 3-Mercaptolactate <-> NADH + H+ + Mercaptopyruvate in the cytosol. 3-Mercaptolactate:NAD+ oxidoreductase (EC 1.1.1.27), encoded by 148814_._8_._peg_._330 or 148814_._8_._peg_._598.
- Succinyl-CoA + L-Homoserine -> CoA + O-Succinyl-L-homoserine in the cytosol. Succinyl-CoA:L-homoserine O-succinyltransferase (EC 2.3.1.46), encoded by 148814_._8_._peg_._1368.

Genes: 148814_._8_._peg_._892, 148814_._8_._peg_._1089, 148814_._8_._peg_._1367, 148814_._8_._peg_._1369, 148814_._8_._peg_._1366, 148814_._8_._peg_._580, 148814_._8_._peg_._75, 148814_._8_._peg_._330, 148814_._8_._peg_._598, 148814_._8_._peg_._1368